Cardiolipin Biosynthesis CL(14:0/18:4(6Z,9Z,12Z,15Z)/22:5(4Z,7Z,10Z,13Z,16Z)/22:5(7Z,10Z,13Z,16Z,19Z)) (SMP0201449, PW203142)

Organism: Homo sapiens
Category: Metabolite Pathway / Metabolic

Summary:
Cardiolipin (CL) is an important component of the inner mitochondrial membrane where it constitutes about 20% of the total lipid composition. It is essential for the optimal function of numerous enzymes that are involved in mitochondrial energy metabolism (Wikipedia). Cardiolipin biosynthesis occurs mainly in the mitochondria, but there also exists an alternative synthesis route for CDP-diacylglycerol that takes place in the endoplasmic reticulum. This second route may supplement this pathway. All membrane-localized enzymes are coloured dark green in the image. First, dihydroxyacetone phosphate (or glycerone phosphate) from glycolysis is used by the cytosolic enzyme glycerol-3-phosphate dehydrogenase [NAD(+)] to synthesize sn-glycerol 3-phosphate. Second, the mitochondrial outer membrane enzyme glycerol-3-phosphate acyltransferase esterifies an acyl-group to the sn-1 position of sn-glycerol 3-phosphate to form 1-acyl-sn-glycerol 3-phosphate (lysophosphatidic acid or LPA). Third, the enzyme 1-acyl-sn-glycerol-3-phosphate acyltransferase converts LPA into phosphatidic acid (PA or 1,2-diacyl-sn-glycerol 3-phosphate) by esterifying an acyl-group to the sn-2 position of the glycerol backbone. PA is then transferred to the inner mitochondrial membrane to continue cardiolipin synthesis. Fourth, magnesium-dependent phosphatidate cytidylyltransferase catalyzes the conversion of PA into CDP-diacylglycerol. Fifth, CDP-diacylglycerol--glycerol-3-phosphate 3-phosphatidyltransferase synthesizes phosphatidylglycerophosphate (PGP). Sixth, phosphatidylglycerophosphatase and protein-tyrosine phosphatase dephosphorylates PGP to form phosphatidylglycerol (PG). Last, cardiolipin synthase catalyzes the synthesis of cardiolipin by transferring a phosphatidyl group from a second CDP-diacylglycerol to PG. It requires a divalent metal cation cofactor.

Reactions among these elements:
1. Dihydroxyacetone phosphate + NADH => Glycerol 3-phosphate + NAD; catalysed by Glycerol-3-phosphate dehydrogenase [NAD(+)], cytoplasmic (GPD1)
2. Tetradecanoyl-CoA  + Glycerol 3-phosphate => Coenzyme A + LysoPA(14:0/0:0); catalysed by Glycerol-3-phosphate acyltransferase (GPAM), glycerol-3-phosphate acyltransferase
3. LysoPA(14:0/0:0) + Stearidonoyl-CoA => Coenzyme A + PA(14:0/18:4(6Z,9Z,12Z,15Z)); catalysed by 1-Acyl-sn-glycerol-3-phosphate acyltransferase epsilon

Proteins:
Glycerol-3-phosphate dehydrogenase [NAD(+)], cytoplasmic (GPD1, P21695); 1-Acyl-sn-glycerol-3-phosphate acyltransferase epsilon (AGPAT5, Q9NUQ2); Phosphatidate cytidylyltransferase 2 (CDS2, O95674); CDP-diacylglycerol--glycerol-3-phosphate 3-phosphatidyltransferase, mitochondrial (PGS1, Q32NB8); Phosphatidylglycerophosphatase and protein-tyrosine phosphatase 1 (PTPMT1, Q8WUK0); Cardiolipin synthase (CRLS1, Q9UJA2); Glycerol-3-phosphate acyltransferase

Genes in the diagram:
GPAM

Metabolites:
CDP-DG(22:5(4Z,7Z,10Z,13Z,16Z)/22:5(7Z,10Z,13Z,16Z,19Z)); Coenzyme A; Cytidine monophosphate; Cytidine triphosphate; Dihydroxyacetone phosphate; Glycerol 3-phosphate; Hydrogen Ion; LysoPA(14:0/0:0); NAD; NADH; PA(14:0/18:4(6Z,9Z,12Z,15Z)); PG(16:0/16:0); Phosphate; Pyrophosphate; Stearidonoyl-CoA; Tetradecanoyl-CoA ; Water

References:
PMID 16678169, PMID 21173190, PMID 22409430, PMID 18238778, PMID 16460752, PMID 24549054, PMID 7772607, PMID 14702039, PMID 17974005